Alanine and aspartate metabolism in Escherichia coli DEC5D
Subsystem of AGORA2 Escherichia coli DEC5D, a genome-scale metabolic model of Escherichia coli DEC5D, version 2.01. It holds 14 reactions and 21 genes.

reaction | equation | compartment | EC | gene rule | PMID
Alanine Racemase | L-alanine <=> D-alanine | cytosol | 5.1.1.1 | 868158.3.1699.peg or 868158.3.4891.peg | -
D-alanine--D-alanine ligase (EC 6.3.2.4) | 2 D-alanine + ATP => ADP + D-Alanyl-D-alanine + proton + hydrogenphosphate | cytosol | 6.3.2.4 | - | -
D-Amino acid dehydrogenase | D-alanine + Flavin adenine dinucleotide oxidized + Water => Flavin adenine dinucleotide reduced + Ammonium + Pyruvate | cytosol | 1.4.99.1 | BB99_RS15445 or WP_001266898.1 | -
N-Acetyl-L-Aspartate Amidohydrolase | N-acetyl-L-aspartate(2-) + Water => Acetate + L-aspartate | cytosol | 3.5.1.15 | BB99_RS12470 | -
Argininosuccinate Synthase | L-aspartate + ATP + L-citrulline => AMP + N(omega)-(L-Arginino)succinate + proton + Diphosphate | cytosol | 6.3.4.5 | 868158.3.3934_23.peg | -
Argininosuccinate Lyase | N(omega)-(L-Arginino)succinate <=> L-arginine + Fumarate | cytosol | 4.3.2.1 | 868158.3.1661_25.peg or 868158.3.4732_26.peg | -
Asparagine Synthase (Glutamine-Hydrolysing) | L-aspartate + ATP + L-glutamine + Water => AMP + L-asparagine + L-glutamate + proton + Diphosphate | cytosol | 6.3.5.4 | 868158.3.1097_11.peg | -
L Aspartate ammonia ligase ADP forming | L-aspartate + ATP + Ammonium <=> ADP + L-asparagine + proton + hydrogenphosphate | cytosol | - | BB99_RS06235 | -
L-Asparagine:hydroxylamine gamma-aspartyltransferase | L-asparagine + proton + Hydroxylamine <=> L-Aspartylhydroxamate + Ammonium | cytosol | - | WP_000785835.1 | -
L-Asparagine Amidohydrolase / Cyanoamino Acid Metabolism / Nitrogen Metabolism Ec:3.5.1.1 Ec:3.5.1.38 | L-asparagine + Water => L-aspartate + Ammonium | cytosol | 3.5.1.38 | 868158.3.2367_16.peg or 868158.3.3637_15.peg | -
asparagine synthetase | L-aspartate + ATP + Ammonium => AMP + L-asparagine + proton + Diphosphate | cytosol | 6.3.1.1 | 868158.3.4608.peg | -
L-aspartase | L-aspartate => Fumarate + Ammonium | cytosol | 4.3.1.1 | WP_000069437.1 or BB99_RS23020 | -
Aspartate Transaminase | 2-Oxoglutarate + L-aspartate <=> L-glutamate + Oxaloacetate | cytosol | 2.6.1.1 | 868158.3.1423.peg or 868158.3.1988.peg or 868158.3.208.peg | -
threo-3-hydroxy-L-aspartate ammonia-lyase | threo-3-Hydroxy-L-aspartate <=> Ammonium + Oxaloacetate | cytosol | - | BB99_RS17850 or WP_000695038.1 | -